Citric acid cycle in Shigella flexneri CCH060
Subsystem of AGORA2 Shigella flexneri CCH060, a genome-scale metabolic model of Shigella flexneri CCH060, version 2.01. It holds 25 reactions and 36 genes.

1. aconitase (half-reaction A, Citrate hydro-lyase), EC 4.2.1.3
   Citrate ⇌ cis-Aconitate + Water  (cytosol)
   Genes: BE85_RS20695

2. aconitase (half-reaction B, Isocitrate hydro-lyase), EC 4.2.1.3
   cis-Aconitate + Water ⇌ Isocitrate  (cytosol)
   Genes: BE85_RS20695

3. isocitrate dehydrogenase NAD irreversible
   Isocitrate + Nicotinamide adenine dinucleotide → 2-Oxoglutarate + Carbon dioxide + Nicotinamide adenine dinucleotide - reduced  (cytosol)

4. 2-oxoglutarate dehydrogenase, EC 1.2.4.2
   2-Oxoglutarate + proton + Thiamine diphosphate → 3-Carboxy-1-hydroxypropyl-ThPP + Carbon dioxide  (cytosol)
   Genes: 754091.3.194_13.peg or 754091.3.668_12.peg or 754091.3.669_11.peg

5. 3-Carboxy-1-hydroxypropyl-ThPP:lipoamide, EC 1.2.4.2
   3-Carboxy-1-hydroxypropyl-ThPP + lipoamide ⇌ S-Succinyldihydrolipoamide + Thiamine diphosphate  (cytosol)
   Genes: 754091.3.194_13.peg or 754091.3.668_12.peg or 754091.3.669_11.peg

6. Isocitrate Dehydrogenase (NADP), EC 1.1.1.42
   Isocitrate + Nicotinamide adenine dinucleotide phosphate → 2-Oxoglutarate + Carbon dioxide + Nicotinamide adenine dinucleotide phosphate - reduced  (cytosol)
   Genes: 754091.3.1269_7.peg

7. Isocitrate lyase, EC 4.1.3.1
   Isocitrate → glyoxylate + Succinate  (cytosol)
   Genes: 754091.3.4073_41.peg or 754091.3.4074_41.peg

8. succinate dehydrogenase
   Flavin adenine dinucleotide oxidized + Succinate → Flavin adenine dinucleotide reduced + Fumarate  (cytosol)
   Genes: BE85_RS0122205 or BE85_RS18660 or ((BE85_RS18670 or BE85_RS00865) and unknown gene and (BE85_RS18665 or BE85_RS00860)) or BE85_RS00875 or BE85_RS00870

9. fumarate reductase, EC 1.3.99.1
   Fumarate + Menaquinol 8 → Menaquinone 8 + Succinate  (cytosol)
   Genes: 754091.3.4980_26.peg or 754091.3.4981_24.peg or 754091.3.4983_22.peg

10. Malate dehydrogenase (menaquinone 8 as acceptor), EC 1.1.5.4
   L-malate + Menaquinone 8 → Menaquinol 8 + Oxaloacetate  (cytosol)
   Genes: 754091.3.2554_40.peg

11. Malate Dehydrogenase, EC 1.1.1.299, 1.1.1.37
   L-malate + Nicotinamide adenine dinucleotide ⇌ proton + Nicotinamide adenine dinucleotide - reduced + Oxaloacetate  (cytosol)
   Genes: 754091.3.3813_38.peg or 754091.3.938_38.peg

12. Oxaloacetate synthase, reversible, EC 2.3.3.1, 2.3.3.3, 4.1.3.7
   Citrate + Coenzyme A + proton ⇌ Acetyl-CoA + Water + Oxaloacetate  (cytosol)
   Genes: 754091.3.675.peg

13. phosphoenolpyruvate carboxykinase, EC 4.1.1.49
   ATP + Oxaloacetate → ADP + Carbon dioxide + Phosphoenolpyruvate  (cytosol)
   Genes: BE85_RS01765

14. succinate dehydrogenase (irreversible) (menaquinone8)
   Menaquinone 8 + Succinate → Fumarate + Menaquinol 8  (cytosol)
   Genes: 754091.3.673_33.peg or 754091.3.674_29.peg

15. fumarate reductase, EC 1.3.99.1
   2-Demethylmenaquinol 8 + Fumarate → 2-Demethylmenaquinone 8 + Succinate  (cytosol)
   Genes: 754091.3.4980_26.peg or 754091.3.4981_24.peg or 754091.3.4983_22.peg

16. succinate dehydrogenase (irreversible), EC 1.3.5.2
   Ubiquinone-8 + Succinate → Fumarate + Ubiquinol-8  (cytosol)
   Genes: 754091.3.673_33.peg or 754091.3.674_29.peg

17. fumarate reductase, EC 1.3.99.1
   Fumarate + Ubiquinol-8 → Ubiquinone-8 + Succinate  (cytosol)

18. succinyl-CoA synthetase (ADP-forming), EC 6.2.1.5
   ATP + Coenzyme A + Succinate ⇌ ADP + hydrogenphosphate + Succinyl-CoA  (cytosol)
   Genes: 754091.3.666_20.peg or 754091.3.667_21.peg

19. succinyl-CoA:enzyme N6-(dihydrolipoyl)lysine S-succinyltransferase, irreversible
   dihydrolipoamide + Succinyl-CoA → S-Succinyldihydrolipoamide + Coenzyme A  (cytosol)
   Genes: 754091.3.194_13.peg or 754091.3.668_12.peg or 754091.3.669_11.peg

20. Fumarase, EC 4.2.1.2
   Fumarate + Water ⇌ L-malate  (cytosol)
   Genes: 754091.3.1956_36.peg or 754091.3.1958_34.peg or 754091.3.4955_35.peg or 754091.3.4965_36.peg

21. (S)-Malate:FAD oxidoreductase, irreversible
   Flavin adenine dinucleotide oxidized + L-malate → Flavin adenine dinucleotide reduced + Oxaloacetate  (cytosol)
   Genes: BE85_RS11145

22. Malate dehydrogenase (ubiquinone 8 as acceptor), EC 1.1.5.4
   L-malate + Ubiquinone-8 → Oxaloacetate + Ubiquinol-8  (cytosol)
   Genes: 754091.3.2554_40.peg

23. malic enzyme (NAD), EC 1.1.1.38
   L-malate + Nicotinamide adenine dinucleotide → Carbon dioxide + Nicotinamide adenine dinucleotide - reduced + Pyruvate  (cytosol)
   Genes: BE85_RS13665

24. Citrate Lyase, EC 4.1.3.6
   Citrate → Acetate + Oxaloacetate  (cytosol)
   Genes: BE85_RS18195 or BE85_RS18190 or BE85_RS18200

25. succinate dehyrdogenase, EC 1.3.99.1
   Flavin adenine dinucleotide reduced + Ubiquinone-8 ⇌ Flavin adenine dinucleotide oxidized + Ubiquinol-8  (cytosol)
   Genes: ((BE85_RS18670 or BE85_RS00865) and (BE85_RS00860 or BE85_RS18665)) or BE85_RS0122205 or BE85_RS18660

Genes: 754091.3.194_13.peg, 754091.3.668_12.peg, 754091.3.669_11.peg, BE85_RS20695, BE85_RS18195, BE85_RS18190, BE85_RS18200, 754091.3.4980_26.peg, 754091.3.4981_24.peg, 754091.3.4983_22.peg, 754091.3.1956_36.peg, 754091.3.1958_34.peg, 754091.3.4955_35.peg, 754091.3.4965_36.peg, 754091.3.1269_7.peg, 754091.3.4073_41.peg, 754091.3.4074_41.peg, BE85_RS11145, 754091.3.3813_38.peg, 754091.3.938_38.peg, 754091.3.2554_40.peg, BE85_RS13665, 754091.3.675.peg, BE85_RS01765, BE85_RS0122205, BE85_RS18660, BE85_RS18670, BE85_RS00865, BE85_RS18665, BE85_RS00860, BE85_RS00875, BE85_RS00870, 754091.3.673_33.peg, 754091.3.674_29.peg, 754091.3.666_20.peg, 754091.3.667_21.peg